One subsystem of Path2Models BMID000000142315, a genome-scale metabolic model of Geobacter sulfurreducens (strain DL-1 / KN400): 40 reactions and 36 genes.
The model assigns no subsystems; reactions are grouped by the KEGG pathway of their KEGG reaction, so a group may be only a fragment of its pathway. Arrows are two-way because the pipeline did not curate directions.

- UDP + ADP ⇌ ATP + UMP(2-) in the intracellular. ATP:UMP phosphotransferase (EC 2.7.4.14, 2.7.4.22, 2.7.4.25, 2.7.4.4), encoded by KN400_1945 or KN400_2543.
- uracil + 5-phosphoribosyl diphosphate ⇌ diphosphate(3-) + UMP(2-) in the intracellular. UMP:diphosphate phospho-alpha-D-ribosyltransferase (EC 2.4.2.9), encoded by KN400_0920 or KN400_1244.
- orotate + 5-phosphoribosyl diphosphate ⇌ diphosphate(3-) + orotidine 5'-phosphate(3-) in the intracellular. Orotidine-5'-phosphate:diphosphate phospho-alpha-D-ribosyl-transferase (EC 2.4.2.10), encoded by KN400_1660.
- H(+) + orotidine 5'-phosphate(3-) ⇌ CO(2) + UMP(2-) in the intracellular. orotidine-5'-phosphate carboxy-lyase (UMP-forming) (EC 4.1.1.23), encoded by KN400_1488.
- H2O + UMP(2-) ⇌ uridine + phosphate in the intracellular. Uridine 5'-monophosphate phosphohydrolase (EC 3.1.3.1, 3.1.3.2, 3.1.3.25, 3.1.3.31, 3.1.3.5, 3.1.4.16), encoded by KN400_1547.
- uridine + phosphate ⇌ uracil + alpha-D-ribose 1-phosphate(2-) in the intracellular. Uridine:phosphate alpha-D-ribosyltransferase (EC 2.4.2.2, 2.4.2.3), encoded by KN400_1687.
- H(+) + diphosphate(3-) + UMP(2-) ⇌ UTP (3-) + H2O in the intracellular. Uridine triphosphate pyrophosphohydrolase (EC 3.1.3.31, 3.1.4.1, 3.6.1.19, 3.6.1.23, 3.6.1.8, 3.6.1.9), encoded by KN400_1817.
- diphosphate(3-) + A 3'-phosphopolynucleotide ⇌ UTP (3-) + A 3'-phosphopolynucleotide in the intracellular. UTP:RNA uridylyltransferase (EC 2.7.7.48, 2.7.7.52, 2.7.7.6), encoded by KN400_2183 or KN400_2772 or KN400_2805 or KN400_2806.
- UDP + A 3'-phosphopolynucleotide ⇌ A 3'-phosphopolynucleotide + phosphate in the intracellular. polyribonucleotide:phosphate uridylyltransferase (EC 2.7.7.8), encoded by KN400_1615.
- A 3'-phosphopolynucleotide + CTP(3-) ⇌ diphosphate(3-) + A 3'-phosphopolynucleotide in the intracellular. CTP:RNA cytidylyltransferase (DNA-directed) (EC 2.7.7.48, 2.7.7.6), encoded by KN400_2183 or KN400_2772 or KN400_2805 or KN400_2806.
- CDP + A 3'-phosphopolynucleotide ⇌ A 3'-phosphopolynucleotide + phosphate in the intracellular. polyribonucleotide:phosphate cytidylyltransferase (EC 2.7.7.8), encoded by KN400_1615.
- diphosphate(3-) + DNA ⇌ dCTP(3-) + DNA in the intracellular. Deoxycytidine triphosphate:DNA deoxynucleotidyltransferase (DNA-directed) (EC 2.7.7.7), encoded by KN400_0002 or KN400_0070 or KN400_0530 or KN400_1349 or KN400_1430 or KN400_2154 or KN400_2176.
- H(+) + ATP + dCDP ⇌ dCTP(3-) + ADP in the intracellular. ATP:dCDP phosphotransferase (EC 2.7.4.6), encoded by KN400_1086.
- diphosphate(3-) + DNA ⇌ dTTP(3-) + DNA in the intracellular. deoxythymidine triphosphate:DNA deoxynucleotidyltransferase (DNA-directed) (EC 2.7.7.7), encoded by KN400_0002 or KN400_0070 or KN400_0530 or KN400_1349 or KN400_1430 or KN400_2154 or KN400_2176.
- H(+) + dTDP + ATP ⇌ dTTP(3-) + ADP in the intracellular. ATP:dTDP phosphotransferase (EC 2.7.4.6), encoded by KN400_1086.
- H2O + dUTP(3-) ⇌ H(+) + diphosphate(3-) + dUMP in the intracellular. dUTP nucleotidohydrolase (EC 3.6.1.19, 3.6.1.23), encoded by KN400_1617 or KN400_1817.
- H(+) + (6R)-5,10-methylenetetrahydrofolate + dUMP + NADPH ⇌ dTMP + NADP(+) + (6S)-5,6,7,8-tetrahydrofolate in the intracellular. 5,10-methylenetetrahydrofolate,NADPH:dUMP C-methyltransferase (EC 2.1.1.148), encoded by KN400_3045.
- dTDP + ADP ⇌ dTMP + ATP in the intracellular. ATP:dTMP phosphotransferase (EC 2.7.4.12, 2.7.4.9), encoded by KN400_2175 or KN400_3242.
- H2O + dTMP ⇌ thymidine + phosphate in the intracellular. Thymidylate 5'-phosphohydrolase (EC 3.1.3.35, 3.1.3.5), encoded by KN400_1547.
- H(+) + thioredoxin disulfide + NADPH ⇌ thioredoxin + NADP(+) in the intracellular. NADPH:oxidized-thioredoxin oxidoreductase (EC 1.6.4.5, 1.8.1.9), encoded by KN400_0475.
- thioredoxin + UDP ⇌ thioredoxin disulfide + H2O + dUDP in the intracellular. 2'-Deoxyuridine 5'-diphosphate:oxidized-thioredoxin 2'-oxidoreductase (EC 1.17.4.1), encoded by KN400_1897.
- H(+) + ATP + dUDP ⇌ dUTP(3-) + ADP in the intracellular. ATP:dUDP phosphotransferase (EC 2.7.4.6), encoded by KN400_1086.
- dUDP + ADP ⇌ dUMP + ATP in the intracellular. ATP:dUMP phosphotransferase (EC 2.7.4.14, 2.7.4.22, 2.7.4.25, 2.7.4.4, 2.7.4.9, 2.7.4.-), encoded by KN400_2175 or KN400_3242.
- H(+) + H2O + dCMP(2-) ⇌ NH4(+) + dUMP in the intracellular. dCMP aminohydrolase (EC 3.5.4.12, 3.5.4.14), encoded by KN400_1708.
- 2 H(+) + CTP(3-) + ADP + phosphate ⇌ UTP (3-) + NH4(+) + ATP in the intracellular. UTP:ammonia ligase (ADP-forming) (EC 6.3.4.2), encoded by KN400_1921.
- H(+) + UDP + ATP ⇌ UTP (3-) + ADP in the intracellular. ATP:UDP phosphotransferase (EC 2.7.4.6), encoded by KN400_1086.
- 2 H(+) + CTP(3-) + ADP + L-glutamate + phosphate ⇌ UTP (3-) + H2O + ATP + L-glutamine zwitterion in the intracellular. UTP:L-glutamine amido-ligase (ADP-forming) (EC 6.3.4.2), encoded by KN400_1921.
- H2O + 2 ATP + L-glutamine zwitterion + bicarbonate ⇌ 2 H(+) + carbamoyl phosphate(2-) + 2 ADP + L-glutamate + phosphate in the intracellular. hydrogen-carbonate:L-glutamine amido-ligase (ADP-forming, carbamate-phosphorylating) (EC 6.3.5.5), encoded by KN400_1247 or KN400_1250 or KN400_3516.
- H(+) + N-carbamoyl-L-aspartate(2-) + phosphate ⇌ carbamoyl phosphate(2-) + L-aspartate(1-) in the intracellular. carbamoyl-phosphate:L-aspartate carbamoyltransferase (EC 2.1.3.2), encoded by KN400_1245.
- thioredoxin + CDP ⇌ thioredoxin disulfide + H2O + dCDP in the intracellular. 2'-Deoxycytidine diphosphate:oxidized-thioredoxin 2'-oxidoreductase (EC 1.17.4.1), encoded by KN400_1897.
- dCDP + ADP ⇌ dCMP(2-) + ATP in the intracellular. ATP:dCMP phosphotransferase (EC 2.7.4.14, 2.7.4.25, 2.7.4.-), encoded by KN400_2543.
- H2O + dCMP(2-) ⇌ 2'-deoxycytidine + phosphate in the intracellular. 2'-Deoxycytidine 5'-monophosphate phosphohydrolase (EC 3.1.3.-, 3.1.3.5), encoded by KN400_1547.
- H2O + dCDP ⇌ H(+) + dCMP(2-) + phosphate in the intracellular. dCDP nucleotidohydrolase (EC 3.6.1.12, 3.6.1.15, 3.6.1.19, 3.6.1.6, 3.6.1.9), encoded by KN400_2543.
- orotate + succinate(2-) ⇌ (S)-dihydroorotate + fumarate(2-) in the intracellular. (S)-dihydroorotate:fumarate oxidoreductase (EC 1.3.98.1), encoded by KN400_1779.
- H2O + (S)-dihydroorotate ⇌ H(+) + N-carbamoyl-L-aspartate(2-) in the intracellular. (S)-dihydroorotate amidohydrolase (EC 3.5.2.3), encoded by KN400_1246.
- orotate + a quinol ⇌ a quinone + (S)-dihydroorotate in the intracellular. (S)-dihydroorotate:quinone oxidoreductase (EC 1.3.5.2), encoded by KN400_1779.
- H(+) + NADH(2-) + orotate ⇌ (S)-dihydroorotate + NAD(+) in the intracellular. (S)-dihydroorotate:NAD+ oxidoreductase (EC 1.3.1.14, 1.3.3.2, 1.3.99.11), encoded by KN400_1779.
- H(+) + CDP + ATP ⇌ CTP(3-) + ADP in the intracellular. ATP:CDP phosphotransferase (EC 2.7.4.3, 2.7.4.6), encoded by KN400_1086.
- CDP + ADP ⇌ ATP + CMP in the intracellular. ATP:CMP phosphotransferase (EC 2.7.4.14, 2.7.4.25, 2.7.4.3), encoded by KN400_2543.
- H2O + CMP ⇌ cytidine + phosphate in the intracellular. Cytidine-5'-monophosphate phosphohydrolase (EC 3.1.3.1, 3.1.3.2, 3.1.3.5), encoded by KN400_1547.

Subsystem: Pyrimidine metabolism